Citric acid cycle in Salmonella enterica subsp enterica serovar Enteritidis str 62 1976
Subsystem of AGORA2 Salmonella enterica subsp enterica serovar Enteritidis str 62 1976, a genome-scale metabolic model of Salmonella enterica subsp enterica serovar Enteritidis str 62 1976, version 2.01. It holds 22 reactions and 33 genes.

1. aconitase (half-reaction A, Citrate hydro-lyase), EC 4.2.1.3
   Citrate <=> cis-Aconitate + H2O  (cytosol)
   Genes: SEEE1976_RS28825 or (SEEE1976_RS26310 and SEEE1976_RS26310)

2. aconitase (half-reaction B, Isocitrate hydro-lyase), EC 4.2.1.3
   cis-Aconitate + H2O <=> Isocitrate  (cytosol)
   Genes: SEEE1976_RS28825 or (SEEE1976_RS26310 and SEEE1976_RS26310)

3. isocitrate dehydrogenase NAD irreversible
   Isocitrate + NAD+ => 2-Oxoglutarate + CO2 + NADH  (cytosol)

4. 2-oxoglutarate dehydrogenase, EC 1.2.4.2
   2-Oxoglutarate + H+ + Thiamine diphosphate => 3-Carboxy-1-hydroxypropyl-ThPP + CO2  (cytosol)
   Genes: 1079476.3.1021_13.peg or 1079476.3.3288_11.peg or 1079476.3.3289_12.peg

5. 3-Carboxy-1-hydroxypropyl-ThPP:lipoamide, EC 1.2.4.2
   3-Carboxy-1-hydroxypropyl-ThPP + lipoamide <=> S-Succinyldihydrolipoamide + Thiamine diphosphate  (cytosol)
   Genes: 1079476.3.1021_13.peg or 1079476.3.3288_11.peg or 1079476.3.3289_12.peg

6. Isocitrate Dehydrogenase (NADP), EC 1.1.1.42
   Isocitrate + NADP+ => 2-Oxoglutarate + CO2 + NADPH  (cytosol)
   Genes: 1079476.3.1531_7.peg

7. Isocitrate lyase, EC 4.1.3.1
   Isocitrate => glyoxylate + Succinate  (cytosol)
   Genes: 1079476.3.3809_41.peg

8. succinate dehydrogenase
   FAD + Succinate => FADH2 + Fumarate  (cytosol)

9. fumarate reductase, EC 1.3.99.1
   Fumarate + Menaquinol 8 => Menaquinone 8 + Succinate  (cytosol)
   Genes: 1079476.3.3663_24.peg or 1079476.3.3664_26.peg

10. succinate dehydrogenase (irreversible) (menaquinone8)
   Menaquinone 8 + Succinate => Fumarate + Menaquinol 8  (cytosol)
   Genes: 1079476.3.3284_29.peg or 1079476.3.3285_33.peg

11. fumarate reductase, EC 1.3.99.1
   2-Demethylmenaquinol 8 + Fumarate => 2-Demethylmenaquinone 8 + Succinate  (cytosol)
   Genes: 1079476.3.3663_24.peg or 1079476.3.3664_26.peg

12. succinate dehydrogenase (irreversible), EC 1.3.5.2
   Ubiquinone-8 + Succinate => Fumarate + Ubiquinol-8  (cytosol)
   Genes: 1079476.3.3284_29.peg or 1079476.3.3285_33.peg

13. fumarate reductase, EC 1.3.99.1
   Fumarate + Ubiquinol-8 => Ubiquinone-8 + Succinate  (cytosol)

14. succinyl-CoA synthetase (ADP-forming), EC 6.2.1.5
   ATP + CoA + Succinate <=> ADP + phosphate + Succinyl-CoA  (cytosol)
   Genes: 1079476.3.3290_21.peg or 1079476.3.3291_20.peg

15. succinyl-CoA:enzyme N6-(dihydrolipoyl)lysine S-succinyltransferase, irreversible
   dihydrolipoamide + Succinyl-CoA => S-Succinyldihydrolipoamide + CoA  (cytosol)
   Genes: 1079476.3.1021_13.peg or 1079476.3.3288_11.peg or 1079476.3.3289_12.peg

16. Fumarase, EC 4.2.1.2
   Fumarate + H2O <=> L-malate  (cytosol)
   Genes: 1079476.3.122_34.peg or 1079476.3.123_36.peg or 1079476.3.3678_36.peg or 1079476.3.3703_35.peg

17. Malate Dehydrogenase, EC 1.1.1.299, 1.1.1.37
   L-malate + NAD+ <=> H+ + NADH + Oxaloacetate  (cytosol)
   Genes: 1079476.3.1898_38.peg

18. Oxaloacetate synthase, reversible, EC 2.3.3.1, 2.3.3.3, 4.1.3.7
   Citrate + CoA + H+ <=> Acetyl-CoA + H2O + Oxaloacetate  (cytosol)
   Genes: 1079476.3.3283.peg

19. phosphoenolpyruvate carboxykinase, EC 4.1.1.49
   ATP + Oxaloacetate => ADP + CO2 + Phosphoenolpyruvate  (cytosol)
   Genes: SEEE1976_RS38180

20. malic enzyme (NAD), EC 1.1.1.38
   L-malate + NAD+ => CO2 + NADH + Pyruvate  (cytosol)
   Genes: SEEE1976_RS37555

21. Citrate Lyase, EC 4.1.3.6
   Citrate => Acetate + Oxaloacetate  (cytosol)
   Genes: (SEEE1976_RS44420 or SEEE1976_RS29320) or (SEEE1976_RS44425 or SEEE1976_RS29315) or (SEEE1976_RS44415 or SEEE1976_RS29325)

22. succinate dehyrdogenase, EC 1.3.99.1
   FADH2 + Ubiquinone-8 <=> FAD + Ubiquinol-8  (cytosol)
   Genes: ((SEEE1976_RS41050 or SEEE1976_RS39355) and (SEEE1976_RS39360 or SEEE1976_RS41055)) or SEEE1976_RS39345 or SEEE1976_RS39350

Genes: 1079476.3.1021_13.peg, 1079476.3.3288_11.peg, 1079476.3.3289_12.peg, SEEE1976_RS28825, SEEE1976_RS26310, SEEE1976_RS44420, SEEE1976_RS29320, SEEE1976_RS44425, SEEE1976_RS29315, SEEE1976_RS44415, SEEE1976_RS29325, 1079476.3.3663_24.peg, 1079476.3.3664_26.peg, 1079476.3.122_34.peg, 1079476.3.123_36.peg, 1079476.3.3678_36.peg, 1079476.3.3703_35.peg, 1079476.3.1531_7.peg, 1079476.3.3809_41.peg, 1079476.3.1898_38.peg, SEEE1976_RS37555, 1079476.3.3283.peg, SEEE1976_RS38180, SEEE1976_RS41050, SEEE1976_RS39355, SEEE1976_RS39360, SEEE1976_RS41055, SEEE1976_RS39345, SEEE1976_RS39350, 1079476.3.3284_29.peg, 1079476.3.3285_33.peg, 1079476.3.3290_21.peg, 1079476.3.3291_20.peg